SRR9220443.asm1 (Gibbons-Lab/2021_microbiome_course_data): Valine, leucine and isoleucine degradation
Organism: an organism or community that the file does not name
5 reactions and 3 genes.
The model file names no subsystems; reactions are grouped by the subsystem or pathway that their identifiers have in BiGG, VMH, KEGG or MetaCyc, so a group may be only a fragment of its pathway.

reaction | equation | compartment | EC | gene rule | PMID
Methylcrotonoyl-CoA carboxylase | 3-Methylbut-2-enoyl-CoA + ATP + Bicarbonate → 3-Methylglutaconyl-CoA + ADP + H+ + Phosphate | cytosol | 6.4.1.4 | k141_24_239 and k141_24_240 | -
Methylglutaconyl-CoA hydratase | 3-Methylglutaconyl-CoA + H2O ⇌ Hydroxymethylglutaryl CoA | cytosol | 4.2.1.18 | - | -
2-oxoisovalerate dehydrogenase (acylating; 4-methyl-2-oxopentaoate) | 4-Methyl-2-oxopentanoate + CoA + NAD+ ⇌ CO2 + Isovaleryl-CoA + NADH | cytosol | 1.2.1.25 | k141_17_184 | -
2-oxoisovalerate dehydrogenase (acylating; 3-methyl-2-oxobutanoate) | 3-Methyl-2-oxobutanoate + CoA + NAD+ → CO2 + Isobutyryl-CoA + NADH | cytosol | 1.2.1.25 | k141_17_184 | -
2-oxoisovalerate dehydrogenase (acylating; 3-methyl-2-oxopentanoate) | (S)-3-Methyl-2-oxopentanoate + CoA + NAD+ → 2-Methylbutanoyl-CoA + CO2 + NADH | cytosol | 1.2.1.25 | k141_17_184 | -